Reactions with no subsystem in an organism or community that the file does not name (part 5 of 11)
Subsystem of Lu2021_Ylipolytica_MODEL2109130007 (rpazuki/Organisms-Of-Interest), a genome-scale metabolic model of an organism or community that the file does not name. It holds 1780 reactions and 391 genes.

- (1->3)-beta-D-glucan [cell envelope] <=> (1->3)-beta-D-glucan [cytoplasm]. (1->3)-beta-D-glucan transport, no gene assigned.
- 1D-myo-inositol 1-phosphate [endoplasmic reticulum] <=> 1D-myo-inositol 1-phosphate [cytoplasm]. 1D-myo-inositol 1-phosphate transport, no gene assigned. MetaNetX MNXR101573.
- 7-phospho-2-dehydro-3-deoxy-D-arabino-heptonic acid [cytoplasm] <=> 7-phospho-2-dehydro-3-deoxy-D-arabino-heptonic acid [mitochondrion]. 2-dehydro-3-deoxy-D-arabino-heptonate7-phohsphate transport, no gene assigned. MetaNetX MNXR94782.
- 2-dehydropantoate [cytoplasm] <=> 2-dehydropantoate [mitochondrion]. 2-dehydropantoate transport, no gene assigned. MetaNetX MNXR94793.
- 2-isopropylmalate [cytoplasm] <=> 2-isopropylmalate [extracellular]. 2-isopropylmalate transport, no gene assigned.
- 2-isopropylmalate [cytoplasm] <=> 2-isopropylmalate [mitochondrion]. 2-isopropylmalate transport, encoded by YKL120W.
- 2-methylbutanol [cytoplasm] <=> 2-methylbutanol [extracellular]. 2-methyl-1-butanol transport, no gene assigned. MetaNetX MNXR94810.
- 2-methylbutanol [cytoplasm] <=> 2-methylbutanol [mitochondrion]. 2-methyl-1-butanol transport, no gene assigned. MetaNetX MNXR94810.
- 2-methylbutanal [cytoplasm] <=> 2-methylbutanal [extracellular]. 2-methylbutanal transport, no gene assigned. MetaNetX MNXR94809.
- 2-methylbutanal [cytoplasm] <=> 2-methylbutanal [mitochondrion]. 2-methylbutanal transport, no gene assigned. MetaNetX MNXR94809.
- isobutyraldehyde [cytoplasm] <=> isobutyraldehyde [extracellular]. 2-methylpropanal transport, no gene assigned. MetaNetX MNXR94812.
- isobutyraldehyde [cytoplasm] <=> isobutyraldehyde [mitochondrion]. 2-methylpropanal transport, no gene assigned. MetaNetX MNXR94812.
- 2-phenylethanol [extracellular] <=> 2-phenylethanol [cytoplasm]. 2-phenylethanol transport, no gene assigned. MetaNetX MNXR94828.
- 2-phenylethanol [mitochondrion] <=> 2-phenylethanol [cytoplasm]. 2-phenylethanol transport, no gene assigned. MetaNetX MNXR94828.
- (2S)-2-isopropyl-3-oxosuccinate [cytoplasm] <=> (2S)-2-isopropyl-3-oxosuccinate [mitochondrion]. 3-carboxy-4-methyl-2-oxopentanoate transport, no gene assigned. MetaNetX MNXR94859.
- (S)-3-methyl-2-oxopentanoate [extracellular] <=> (S)-3-methyl-2-oxopentanoate [cytoplasm]. 3-methyl-oxopentanoate trasport, no gene assigned. MetaNetX MNXR94926.
- (S)-3-methyl-2-oxopentanoate [cytoplasm] <=> (S)-3-methyl-2-oxopentanoate [mitochondrion]. 3-methyl-2-oxopentanoate transport, no gene assigned. MetaNetX MNXR94926.
- 3-methylbutanal [cytoplasm] <=> 3-methylbutanal [extracellular]. 3-methylbutanal transport, no gene assigned. MetaNetX MNXR94913.
- 3-methylbutanal [cytoplasm] <=> 3-methylbutanal [mitochondrion]. 3-methylbutanal transport, no gene assigned. MetaNetX MNXR94913.
- 3-hexaprenyl-4-hydroxybenzoic acid [cytoplasm] <=> 3-hexaprenyl-4-hydroxybenzoic acid [mitochondrion]. 3-octaprenyl-4-hydroxybenzoate transport, no gene assigned. MetaNetX MNXR94966.
- 4-hydroxy-2-oxoglutarate [cytoplasm] <=> 4-hydroxy-2-oxoglutarate [mitochondrion]. 4-hydroxy-2-oxoglutarate transport, no gene assigned. MetaNetX MNXR95001.
- 4-hydroxy-2-oxoglutarate [cytoplasm] <=> 4-hydroxy-2-oxoglutarate [peroxisome]. 4-hydroxy-2-oxoglutarate transport, no gene assigned. MetaNetX MNXR95001.
- AMP + H2O => adenosine + phosphate in the cytoplasm. 5'-nucleotidase (AMP), encoded by Yarrowia_lipolytica@Seq_1145 or Yarrowia_lipolytica@Seq_1339 or Yarrowia_lipolytica@Seq_2385. MetaNetX MNXR102037.
- dCMP + H2O => deoxycytidine + phosphate in the cytoplasm. 5'-nucleotidase (dCMP), encoded by Yarrowia_lipolytica@Seq_1145 or Yarrowia_lipolytica@Seq_1339 or Yarrowia_lipolytica@Seq_2385. MetaNetX MNXR102033.
- 5-formyltetrahydrofolic acid + ATP => 5,10-methenyl-THF + ADP + phosphate in the mitochondrion. 5-formethyltetrahydrofolate cyclo-ligase, encoded by YER183C. MetaNetX MNXR99668.
- 7,8-diaminononanoate [extracellular] <=> 7,8-diaminononanoate [cytoplasm]. 7,8-diaminononanoate transport, no gene assigned.
- O-acetylcarnitine [peroxisome] => O-acetylcarnitine [cytoplasm]. acetylcarnitine transport, no gene assigned. MetaNetX MNXR95412.
- ADP [cytoplasm] <=> ADP [nucleus]. ADP transport, no gene assigned. MetaNetX MNXR95484.
- ADP [cytoplasm] <=> ADP [endoplasmic reticulum]. ADP transport, no gene assigned. MetaNetX MNXR95484.
- AMP [nucleus] <=> AMP [cytoplasm]. AMP transport, no gene assigned. MetaNetX MNXR95830.
- ATP [cytoplasm] <=> ATP [nucleus]. ATP diffusion, no gene assigned. MetaNetX MNXR96140.
- ATP [cytoplasm] <=> ATP [endoplasmic reticulum]. ATP transport, no gene assigned. MetaNetX MNXR96140.
- CO2 + H2O <=> bicarbonate + H+ in the mitochondrion. bicarbonate formation, no gene assigned. MetaNetX MNXR100482.
- CO2 + H2O <=> bicarbonate + H+ in the nucleus. bicarbonate formation, no gene assigned. MetaNetX MNXR100482.
- bicarbonate [cytoplasm] <=> bicarbonate [nucleus]. bicarbonate transport, no gene assigned. MetaNetX MNXR100484.
- CO2 + H2O <=> bicarbonate + H+ in the cytoplasm. bicarbonate formation, encoded by YNL036W. MetaNetX MNXR100482.
- ATP + bicarbonate + 3-methylbut-2-enoyl-CoA => ADP + H+ + phosphate + 3-Methylglutaconyl-CoA in the cytoplasm. 3-Methylcrotonoyl-CoA:carbon-dioxide ligase (ADP-forming) (EC 6.4.1.4), encoded by Yarrowia_lipolytica@Seq_5759. KEGG R04138; MetaNetX MNXR101411.
- (S)-3-hydroxy-3-methylglutaryl-CoA <=> H2O + 3-Methylglutaconyl-CoA in the cytoplasm. (S)-3-Hydroxy-3-methylglutaryl-CoA hydro-lyase (trans-3-methylglutaconyl-CoA-forming) (EC 4.2.1.18), encoded by Yarrowia_lipolytica@Seq_5264. KEGG R02085; MetaNetX MNXR107307.
- CO2 + H2O <=> bicarbonate + H+ in the extracellular. bicarbonate formation, no gene assigned. MetaNetX MNXR100482.
- ceramide-1 (C24) [Golgi] <=> ceramide-1 (C24) [endoplasmic reticulum]. ceramide transport, no gene assigned. MetaNetX MNXR137412.
- ceramide-1 (C24) + H+ + NADPH + oxygen => ceramide-2' (C24) + H2O + NADP(+) in the endoplasmic reticulum. ceramide-1 hydroxylase (24C) (EC 1.-.-.-), encoded by YMR272C. PMID 18296751, 9368039. MetaNetX MNXR126668.
- ceramide-2' (C24) [endoplasmic reticulum] <=> ceramide-2' (C24) [Golgi]. ceramide-2' (sphinganine:n-C24:0OH) transport, no gene assigned. PMID 12484746.
- ceramide-2' (C24) [Golgi] => 0.668141 ceramide backbone [Golgi] + 0.284483 C18:0 chain [cytoplasm] + 0.368644 C24:0 chain [cytoplasm]. ceramide-2' (C24) [Golgi] SLIME rxn, no gene assigned. pseudo-reaction part of the SLIMEr formalism (PR #112); units in mg/gDWh
- ceramide backbone [Golgi] => ceramide backbone [cytoplasm]. ceramide transport, no gene assigned. pseudo-reaction part of the SLIMEr formalism (PR #112); units in mg/gDWh
- ceramide-2 (C24) [Golgi] <=> ceramide-2 (C24) [endoplasmic reticulum]. ceramide transport, no gene assigned. MetaNetX MNXR137414.
- ceramide-2 (C24) + H+ + NADPH + oxygen => ceramide-3 (C24) + H2O + NADP(+) in the endoplasmic reticulum. ceramide-3 synthase (24C) (EC 1.-.-.-), encoded by YMR272C. PMID 18296751, 9368039. MetaNetX MNXR126670.
- ceramide-3 (C24) + H+ + NADPH + oxygen => ceramide-4 (C24) + H2O + NADP(+) in the endoplasmic reticulum. ceramide-4 synthase (24C) (EC 1.-.-.-), encoded by YMR272C. PMID 18296751, 9368039. MetaNetX MNXR126672.
- ceramide-4 (C24) [Golgi] <=> ceramide-4 (C24) [endoplasmic reticulum]. ceramide transport, no gene assigned.
- ceramide-3 (C24) [endoplasmic reticulum] <=> ceramide-3 (C24) [Golgi]. ceramide-3 (Phytosphingosine:n-C24:0OH) transport, no gene assigned. PMID 12484746.
- ceramide-3 (C24) [Golgi] => 0.684141 ceramide backbone [Golgi] + 0.284483 C18:0 chain [cytoplasm] + 0.368644 C24:0 chain [cytoplasm]. ceramide-3 (C24) [Golgi] SLIME rxn, no gene assigned. pseudo-reaction part of the SLIMEr formalism (PR #112); units in mg/gDWh
- ceramide-1 (C26) [Golgi] <=> ceramide-1 (C26) [endoplasmic reticulum]. ceramide transport, no gene assigned. MetaNetX MNXR137413.
- ceramide-1 (C26) + H+ + NADPH + oxygen => ceramide-2' (C26) + H2O + NADP(+) in the endoplasmic reticulum. ceramide-1 hydroxylase (26C) (EC 1.-.-.-), encoded by YMR272C. PMID 18296751, 9368039. MetaNetX MNXR126662.
- ceramide-2' (C26) [endoplasmic reticulum] <=> ceramide-2' (C26) [Golgi]. ceramide-2' (sphinganine:n-C26:0OH) transport, no gene assigned. PMID 12484746.
- ceramide-2' (C26) [Golgi] => 0.696195 ceramide backbone [Golgi] + 0.284483 C18:0 chain [cytoplasm] + 0.396698 C26:0 chain [cytoplasm]. ceramide-2' (C26) [Golgi] SLIME rxn, no gene assigned. pseudo-reaction part of the SLIMEr formalism (PR #112); units in mg/gDWh
- ceramide-2 (C26) [Golgi] <=> ceramide-2 (C26) [endoplasmic reticulum]. ceramide transport, no gene assigned. MetaNetX MNXR137415.
- ceramide-2 (C26) + H+ + NADPH + oxygen => ceramide-3 (C26) + H2O + NADP(+) in the endoplasmic reticulum. ceramide-3 synthase (26C) (EC 1.-.-.-), encoded by YMR272C. PMID 18296751, 9368039. MetaNetX MNXR126669.
- ceramide-3 (C26) + H+ + NADPH + oxygen => ceramide-4 (C26) + H2O + NADP(+) in the endoplasmic reticulum. ceramide-4 synthase (26C) (EC 1.-.-.-), encoded by YMR272C. PMID 18296751, 9368039. MetaNetX MNXR126671.
- ceramide-4 (C26) [Golgi] <=> ceramide-4 (C26) [endoplasmic reticulum]. ceramide transport, no gene assigned.
- ceramide-3 (C26) [endoplasmic reticulum] <=> ceramide-3 (C26) [Golgi]. ceramide-3 (Phytosphingosine:n-C26:0OH) transport, no gene assigned. PMID 12484746.
- ceramide-3 (C26) [Golgi] => 0.712194 ceramide backbone [Golgi] + 0.284483 C18:0 chain [cytoplasm] + 0.396698 C26:0 chain [cytoplasm]. ceramide-3 (C26) [Golgi] SLIME rxn, no gene assigned. pseudo-reaction part of the SLIMEr formalism (PR #112); units in mg/gDWh
- choline [cell envelope] <=> choline [cytoplasm]. choline transport, encoded by YGL077C or YOR161C. MetaNetX MNXR96693.
- choline [cytoplasm] <=> choline [extracellular]. Protein PNS1 (pH nine-sensitive protein 1), encoded by YOR161C. added after new annotation (PR #142)
- choline [extracellular] + H+ [extracellular] => choline [cytoplasm] + H+ [cytoplasm]. choline transport, encoded by YGL077C. MetaNetX MNXR96692.
- chorismate => 4-hydroxybenzoate + pyruvate in the cytoplasm. chorismate pyruvate lyase, no gene assigned. MetaNetX MNXR96711.
- CMP + H2O => cytosine + ribose-5-phosphate in the cytoplasm. CMP nucleosidase, no gene assigned. MetaNetX MNXR96804.
- CO2 [cytoplasm] <=> CO2 [endoplasmic reticulum]. CO2 transport, no gene assigned. MetaNetX MNXR96810.
- CO2 [nucleus] <=> CO2 [cytoplasm]. CO2 transport, no gene assigned. MetaNetX MNXR96810.
- CO2 [cytoplasm] <=> CO2 [peroxisome]. CO2 transport, no gene assigned. MetaNetX MNXR96810.
- CO2 [cytoplasm] <=> CO2 [mitochondrion]. CO2 transport, no gene assigned. MetaNetX MNXR96810.
- CO2 [cytoplasm] <=> CO2 [extracellular]. CO2 transport, no gene assigned. MetaNetX MNXR96810.
- CoA [cytoplasm] <=> CoA [endoplasmic reticulum]. coenzyme A transport, no gene assigned. MetaNetX MNXR96815.
- CoA [cytoplasm] <=> CoA [nucleus]. coenzyme A transport, no gene assigned. MetaNetX MNXR96815.
- CoA [peroxisome] <=> CoA [cytoplasm]. coenzyme A transport, no gene assigned. MetaNetX MNXR96815.
- ATP + CMP => ADP + CDP in the cytoplasm. cytidylate kinase (CMP), no gene assigned. MetaNetX MNXR97047.
- CDP [cytoplasm] <=> CDP [nucleus]. CDP transport, no gene assigned. MetaNetX MNXR96562.
- CDP [cytoplasm] <=> CDP [endoplasmic reticulum membrane]. CDP transport, cytoplasm-ER membrane, no gene assigned. MetaNetX MNXR96562.
- ATP + dCMP <=> ADP + dCDP in the cytoplasm. cytidylate kinase (dCMP), no gene assigned. MetaNetX MNXR97053.
- dCDP [cytoplasm] <=> dCDP [nucleus]. dCDP transport, no gene assigned. MetaNetX MNXR97182.
- D-arabinose [extracellular] <=> D-arabinose [cytoplasm]. D-arabinose transport, encoded by YHR096C.
- D-arabinose + NAD => D-arabinono-1,4-lactone + H+ + NADH in the cytoplasm. D-arabinose 1-dehydrogenase (NAD) (EC 1.1.1.116), encoded by YMR041C. PMID 17097644. KEGG R01574; MetaNetX MNXR95907.
- D-arabinose + H+ + NADPH => NADP(+) + D-arabinitol in the cytoplasm. arabinose reductase (D-arabinose), encoded by YHR104W or YHR104W. added after the Biolog update (PR #149); D-arabinose_C Source
- NAD + D-arabinitol => D-xylulose + H+ + NADH in the cytoplasm. D-arabinitol:NAT 4-oxidoreductase (EC 1.1.1.11), no gene assigned. KEGG R05604; MetaNetX MNXR95188. added after the Biolog update (PR #149); rhea:17921;D-arabinose_C Source
- NAD + D-arabinitol <=> H+ + NADH + D-ribulose in the cytoplasm. D-arabinitol:D+ 2-oxidoreductase (D-ribulose-forming) (EC 1.1.1.250), encoded by Yarrowia_lipolytica@Seq_920 or Yarrowia_lipolytica@Seq_4495 or Yarrowia_lipolytica@Seq_237. KEGG R07134; MetaNetX MNXR110836.
- ADP + D-ribulose 5-phosphate + H+ <=> ATP + D-ribulose in the cytoplasm. ATP:D-ribulose 5-phosphotransferase (EC 2.7.1.16, 2.7.1.47), encoded by YDR109C. KEGG R01526; MetaNetX MNXR103432. added after Gapfilling;
- D-erythrose 4-phosphate [cytoplasm] <=> D-erythrose 4-phosphate [mitochondrion]. D-erythrose 4-phosphate transport, no gene assigned. MetaNetX MNXR97843.
- alpha-D-glucosamine 6-phosphate [extracellular] <=> alpha-D-glucosamine 6-phosphate [cytoplasm]. D-glucosamine 6-phosphate uniport, no gene assigned.
- alpha-D-glucosamine 6-phosphate + H2O => ammonium + D-fructose 6-phosphate in the cytoplasm. glucosamine-6-phosphate deaminase, no gene assigned. PMID 369615. MetaNetX MNXR125024.
- D-tagatofuranose 6-phosphate <=> D-fructose 6-phosphate in the cytoplasm. D-tagatose 6-phosphate 4-epimerase, no gene assigned. added after the Biolog update (PR #149); D-tagatose_C Source
- alpha-D-glucosamine 6-phosphate + H2O <=> ammonium + beta-D-Fructose 6-phosphate in the cytoplasm. MNXR115917 (EC 3.5.99.6), encoded by Yarrowia_lipolytica@Seq_3124. MetaNetX MNXR115917.
- ATP + beta-D-Fructose 6-phosphate => ADP + beta-D-fructose 2,6-bisphosphate + H+ in the cytoplasm. ATP:D-fructose-6-phosphate 2-phosphotransferase (EC 2.7.1.105, 3.1.3.46), encoded by YLR345W. KEGG R02732; MetaNetX MNXR102508. added after new annotation (PR #142)
- D-xylose [extracellular] <=> D-xylose [cytoplasm]. D-xylose transport, encoded by YHR096C.
- ATP + H+ + H2O => ammonium + ITP in the cytoplasm. ATP deamination, no gene assigned. MetaNetX MNXR96130.
- ADP + H+ + H2O => ammonium + IDP in the cytoplasm. ADP deamination, no gene assigned. MetaNetX MNXR106399.
- deamido-NAD(+) [cytoplasm] <=> deamido-NAD(+) [nucleus]. deamino-NAD+ diffusion, no gene assigned. MetaNetX MNXR97625.
- 2'-deoxyadenosine [extracellular] => 2'-deoxyadenosine [cytoplasm]. deoxyadenosine transport, no gene assigned. MetaNetX MNXR97081.
- deoxycytidine [extracellular] => deoxycytidine [cytoplasm]. deoxycytidine transport, no gene assigned. MetaNetX MNXR97208.
- 2'-deoxyguanosine [extracellular] => 2'-deoxyguanosine [cytoplasm]. deoxyguanosine transport, no gene assigned. MetaNetX MNXR97324.
- 2'-deoxyinosine [extracellular] => 2'-deoxyinosine [cytoplasm]. deoxyinosine transport, no gene assigned. MetaNetX MNXR97466.
- 2'-deoxyuridine [extracellular] => 2'-deoxyuridine [cytoplasm]. deoxyuridine transport, encoded by YBL042C. MetaNetX MNXR97819.
- 2'-deoxyuridine + ATP => ADP + dUMP + H+ in the cytoplasm. deoxyuridine kinase (ATP:deoxyuridine), no gene assigned. MetaNetX MNXR97817.
- dUMP + H2O => 2'-deoxyuridine + phosphate in the cytoplasm. 5'-nucleotidase (dUMP), encoded by Yarrowia_lipolytica@Seq_1145 or Yarrowia_lipolytica@Seq_1339 or Yarrowia_lipolytica@Seq_2385. MetaNetX MNXR102028.
- dUMP [cytoplasm] <=> dUMP [nucleus]. dUMP transport, no gene assigned. MetaNetX MNXR97813.
- 3'-dephospho-CoA + ATP => ADP + CoA + H+ in the cytoplasm. dephospho-CoA kinase, no gene assigned. MetaNetX MNXR97762.
- dihydrofolic acid [cytoplasm] <=> dihydrofolic acid [mitochondrion]. dihydrofolate transport, no gene assigned. MetaNetX MNXR97404.
- 7,8-dihydroneopterin 3'-triphosphate + H2O => 7,8-dihydroneopterin 3'-phosphate + diphosphate + H+ in the cytoplasm. dihydroneopterin triphosphate pyrophosphatase, no gene assigned. MetaNetX MNXR97680.
- 7,8-dihydroneopterin 3'-phosphate + H2O => 7,8-dihydroneopterin + phosphate in the cytoplasm. dihydroneopterin monophosphate dephosphorylase (EC 3.6.-.-), encoded by YDL100C. KEGG R04621; MetaNetX MNXR97679.
- 7,8-dihydroneopterin [cytoplasm] <=> 7,8-dihydroneopterin [mitochondrion]. dhnpt transport, no gene assigned.
- 7,8-dihydropteroate [cytoplasm] <=> 7,8-dihydropteroate [mitochondrion]. dihydropteroate transport, no gene assigned. MetaNetX MNXR97446.
- dihydroxyacetone phosphate [mitochondrion] <=> dihydroxyacetone phosphate [cytoplasm]. dihydroxyacetone phosphate transport, no gene assigned. PMID 22672422. MetaNetX MNXR97366.
- dihydroxyacetone phosphate => methylglyoxal + phosphate in the cytoplasm. methylglyoxal synthase, no gene assigned. MetaNetX MNXR101551.
- dihydroxyacetone phosphate [cytoplasm] <=> dihydroxyacetone phosphate [endoplasmic reticulum membrane]. dihydroxyacetone phosphate transport, cytoplasm-ER membrane, no gene assigned. MetaNetX MNXR97366.
- dihydroxyacetone phosphate [cytoplasm] <=> dihydroxyacetone phosphate [lipid particle]. dihydroxyacetone phosphate transport, cytoplasm-lipid particle, no gene assigned. MetaNetX MNXR97366.
- diphosphate [cytoplasm] <=> diphosphate [peroxisome]. diphosphate transport, no gene assigned. MetaNetX MNXR103112.
- dolichyl phosphate [cytoplasm] <=> dolichyl phosphate [endoplasmic reticulum]. dolichol phosphate transport, no gene assigned.
- H2O + Dolichyl diphosphate <=> dolichyl phosphate + phosphate in the endoplasmic reticulum. Dolichyl-diphosphate phosphohydrolase (EC 3.6.1.43), encoded by YGR036C. KEGG R01004; MetaNetX MNXR106783. added after new annotation (PR #142)
- Dolichyl beta-D-glucosyl phosphate + G10599 <=> dolichyl phosphate + H+ + G00008 in the endoplasmic reticulum. dolichyl beta-D-glucosyl phosphate:D-Glc-alpha-(1->3)-D-Glc-alpha-(1->3)-D-Man-alpha-(1->2)-D-Man-alpha-(1->2)-D-Man-alpha-(1->3)-[D-Man-alpha-(1->2)-D-Man-alpha-(1->3)-[D-Man-alpha-(1->2)-D-Man-alpha-(1->6)]-D-Man-alpha-(1->6)]-D-Man-beta-(1->4)-D-GlcNAc-beta-(1->4)-D-GlcNAc-diphosphodolichol alpha-1,2-glucosyltransferase (EC 2.4.1.256), encoded by YGR227W. KEGG R06264; MetaNetX MNXR110098. added after new annotation (PR #142)
- dolichyl D-mannosyl phosphate + G10595 <=> dolichyl phosphate + H+ + G10596 in the endoplasmic reticulum. Alpha-1,2-mannosyltransferase ALG9 (EC 2.4.1.259) (EC 2.4.1.261) (Asparagine-linked glycosylation protein 9) (Dol-P-Man:Man(6)GlcNAc(2)-PP-Dol alpha-1,2-mannosyltransferase) (Dol-P-Man:Man(8)GlcNAc(2)-PP-Dol alpha-1,2-mannosyltransferase), encoded by YNL219C. KEGG R06259; MetaNetX MNXR110093. added after new annotation (PR #142)
- dolichyl D-mannosyl phosphate + G10597 <=> dolichyl phosphate + G00007 in the endoplasmic reticulum. Alpha-1,2-mannosyltransferase ALG9 (EC 2.4.1.259) (EC 2.4.1.261) (Asparagine-linked glycosylation protein 9) (Dol-P-Man:Man(6)GlcNAc(2)-PP-Dol alpha-1,2-mannosyltransferase) (Dol-P-Man:Man(8)GlcNAc(2)-PP-Dol alpha-1,2-mannosyltransferase), encoded by YNL219C. KEGG R06261; MetaNetX MNXR110095. added after new annotation (PR #142)
- dolichyl D-mannosyl phosphate + G10596 <=> dolichyl phosphate + G10597 in the endoplasmic reticulum. Dol-P-Man:Man(7)GlcNAc(2)-PP-Dol alpha-1,6-mannosyltransferase (EC 2.4.1.260) (Asparagine-linked glycosylation protein 12) (Dolichyl-P-Man:Man(7)GlcNAc(2)-PP-dolichyl-alpha-1,6-mannosyltransferase) (Extracellular mutant protein 39) (Mannosyltransferase ALG12), encoded by YNR030W or YNR030W. KEGG R06260; MetaNetX MNXR110094. added after new annotation (PR #142)
- Dolichyl beta-D-glucosyl phosphate + G00007 <=> dolichyl phosphate + H+ + G10598 in the endoplasmic reticulum. dolichyl beta-D-glucosyl phosphate:D-Man-alpha-(1->2)-D-Man-alpha-(1->2)-D-Man-alpha-(1->3)-[D-Man-alpha-(1->2)-D-Man-alpha-(1->3)-[D-Man-alpha-(1->2)-D-Man-alpha-(1->6)]-D-Man-alpha-(1->6)]-D-Man-beta-(1->4)-D-GlcNAc-beta-(1->4)-D-GlcNAc-diphosphodolichol alpha-1,3-glucosyltransferase (EC 2.4.1.267), encoded by YOR002W. KEGG R06262; MetaNetX MNXR110096. added after new annotation (PR #142)
- Dolichyl beta-D-glucosyl phosphate + G10598 <=> dolichyl phosphate + H+ + G10599 in the endoplasmic reticulum. dolichyl beta-D-glucosyl phosphate:D-Glc-alpha-(1->3)-D-Man-alpha-(1->2)-D-Man-alpha-(1->2)-D-Man-alpha-(1->3)-[D-Man-alpha-(1->2)-D-Man-alpha-(1->3)-[D-Man-alpha-(1->2)-D-Man-alpha-(1->6)]-D-Man-alpha-(1->6)]-D-Man-beta-(1->4)-D-GlcNAc-beta-(1->4)-D-GlcNAc-diphosphodolichol alpha-1,3-glucosyltransferase (EC 2.4.1.265), encoded by YOR067C. KEGG R06263; MetaNetX MNXR110097. added after new annotation (PR #142)
- dolichyl D-mannosyl phosphate + G00149 <=> dolichyl phosphate + H+ + G00140 in the endoplasmic reticulum. GPI mannosyltransferase 4 (EC 2.4.1.-) (GPI mannosyltransferase IV) (GPI-MT-IV), encoded by YOR149C. KEGG R07129; MetaNetX MNXR110833. added after new annotation (PR #142)
- dolichyl phosphate + UDP-D-glucose <=> UDP + Dolichyl beta-D-glucosyl phosphate in the endoplasmic reticulum. UDPglucose:dolichyl-phosphate beta-D-glucosyltransferase (EC 2.4.1.117), encoded by YPL227C. KEGG R01005; MetaNetX MNXR106784. added after new annotation (PR #142)
- Protein asparagine + G00008 <=> H+ + Dolichyl diphosphate + G00009 in the endoplasmic reticulum. Dolichyl-diphosphooligosaccharide--protein glycosyltransferase subunit STT3 (Oligosaccharyl transferase subunit STT3) (EC 2.4.99.18), encoded by YGL022W. KEGG R05976; MetaNetX MNXR109968. added after new annotation (PR #142)
- H2O + G00009 <=> G00171 + D-glucose in the endoplasmic reticulum. Mannosyl-oligosaccharide glucosidase (EC 3.2.1.106) (Processing A-glucosidase I) (Glucosidase I), encoded by YGL027C. KEGG R05979; MetaNetX MNXR109970. added after new annotation (PR #142)
- H2O + G00171 <=> D-glucose + G00010 in the endoplasmic reticulum. Glucosidase 2 subunit alpha (EC 3.2.1.84) (Alpha-glucosidase II subunit alpha) (Glucosidase II subunit alpha) (Reversal of TOR2 lethality protein 2), encoded by YBR229C. KEGG R05980; MetaNetX MNXR109971. added after new annotation (PR #142)
- H2O + G00010 <=> D-glucose + G00011 in the endoplasmic reticulum. Glucosidase 2 subunit alpha (EC 3.2.1.84) (Alpha-glucosidase II subunit alpha) (Glucosidase II subunit alpha) (Reversal of TOR2 lethality protein 2), encoded by YBR229C. KEGG R05981; MetaNetX MNXR109972. added after new annotation (PR #142)
- 4 H2O + G00011 <=> G00012 + 4 D-mannose in the endoplasmic reticulum. Endoplasmic reticulum mannosyl-oligosaccharide 1,2-alpha-mannosidase (EC 3.2.1.113) (ER alpha-1,2-mannosidase) (Man(9)-alpha-mannosidase) (EC 3.2.1.-), encoded by YJR131W or YLR057W. KEGG R05982; MetaNetX MNXR109973. added after new annotation (PR #142)
- H2O + G00011 <=> G10694 + D-mannose in the endoplasmic reticulum. alpha 1,2-mannosyloligosaccharide alpha-D-mannohydrolase (EC 3.2.1.113, 3.2.1.-), encoded by YJR131W or YLR057W. KEGG R06722; MetaNetX MNXR110483. added after new annotation (PR #142)
- dTTP [extracellular] <=> dTTP [cytoplasm]. dTTP uniport, no gene assigned. MetaNetX MNXR97810.
- dTTP + H2O => diphosphate + dTMP + H+ in the cytoplasm. dTTP diphosphohydrolase (EC 3.6.1.9), encoded by YJR069C. KEGG R11323; MetaNetX MNXR97809. added after new annotation (PR #142)
- dTMP + H2O => phosphate + thymidine in the cytoplasm. 5'-nucleotidase (dTMP), encoded by Yarrowia_lipolytica@Seq_1145 or Yarrowia_lipolytica@Seq_1339 or Yarrowia_lipolytica@Seq_2385. MetaNetX MNXR102035.
- ATP + thymidine => ADP + dTMP + H+ in the cytoplasm. thymidine kinase (ATP:thymidine), no gene assigned. MetaNetX MNXR104885.
- thymidine [extracellular] <=> thymidine [cytoplasm]. thymidine transport, no gene assigned. MetaNetX MNXR104821.
- dUDP [cytoplasm] <=> dUDP [nucleus]. dUDP diffusion, no gene assigned. MetaNetX MNXR97812.
- farnesyl diphosphate [cytoplasm] <=> farnesyl diphosphate [mitochondrion]. farnesyl diphosphate transport, no gene assigned. MetaNetX MNXR99646.
- myristate [extracellular] <=> myristate [cytoplasm]. myristate (n-C14:0) transport, no gene assigned. MetaNetX MNXR128297.
- myristate [cytoplasm] <=> myristate [peroxisome]. fatty acid transport, encoded by YKL188C and YPL147W. MetaNetX MNXR128297.
- myristate [cytoplasm] <=> myristate [endoplasmic reticulum membrane]. myristate transport, cytoplasm-ER membrane, no gene assigned. MetaNetX MNXR128297.
- myristate [endoplasmic reticulum membrane] <=> myristate [lipid particle]. myristate transport, ER membrane-lipid particle, no gene assigned. MetaNetX MNXR128297.
- ATP + FMN + H+ => diphosphate + FAD in the mitochondrion. FMN adenylyltransferase, encoded by YDL045C. MetaNetX MNXR95501.
- formate [mitochondrion] => formate [cytoplasm]. formate transport, no gene assigned. MetaNetX MNXR99620.
- formate [extracellular] <=> formate [cytoplasm]. formate transport, encoded by YNL065W. MetaNetX MNXR99620.
- ATP + D-fructose 1-phosphate => ADP + D-fructose 1,6-bisphosphate + H+ in the cytoplasm. fructose-1-phosphate kinase, no gene assigned.
- GDP [Golgi] <=> GDP [cytoplasm]. GDP transport, no gene assigned. MetaNetX MNXR100096.
- GDP [cytoplasm] <=> GDP [nucleus]. GDP transport, no gene assigned. MetaNetX MNXR100096.
- glycerol 3-phosphate [cytoplasm] <=> glycerol 3-phosphate [mitochondrion]. glycerol-3-phosphate shuttle, no gene assigned. PMID 22672422. MetaNetX MNXR100308.
- glycerol 3-phosphate [mitochondrion] <=> glycerol 3-phosphate [mitochondrial membrane]. glycerol 3-phosphate transport, mitochondrion-mitochondrial membrane, no gene assigned. MetaNetX MNXR100308.
- glycolaldehyde [extracellular] <=> glycolaldehyde [cytoplasm]. glycoaldehyde transport, no gene assigned. MetaNetX MNXR100061.
- glycolaldehyde [cytoplasm] <=> glycolaldehyde [mitochondrion]. glycoaldehyde transport, no gene assigned. MetaNetX MNXR100061.
- glycolaldehyde + H2O + NAD => 2 H+ + NADH + glycolate in the cytoplasm. glycolaldehyde:D+ oxidoreductase (EC 1.2.1.21), encoded by Yarrowia_lipolytica@Seq_3253. KEGG R01333; MetaNetX MNXR100060.
- oxygen + glycolate => glyoxylate + hydrogen peroxide in the cytoplasm. glycolate:oxygen 2-oxidoreductase (EC 1.1.3.15), encoded by Yarrowia_lipolytica@Seq_3780. KEGG R00475; MetaNetX MNXR100338.
- guanosine [extracellular] => guanosine [cytoplasm]. guanosine transport, no gene assigned. MetaNetX MNXR100433.
- H+ [extracellular] => H+ [cytoplasm]. H+ diffusion, no gene assigned. MetaNetX MNXR100765.
- H+ [cytoplasm] <=> H+ [endoplasmic reticulum]. H+ diffusion, no gene assigned. MetaNetX MNXR100765.
- H+ [cytoplasm] <=> H+ [Golgi]. H+ diffusion, no gene assigned. MetaNetX MNXR100765.
- H+ [cytoplasm] <=> H+ [lipid particle]. H+ diffusion, no gene assigned. MetaNetX MNXR100765.
- H+ [cytoplasm] <=> H+ [nucleus]. H+ diffusion, no gene assigned. MetaNetX MNXR100765.
- H+ [cytoplasm] <=> H+ [peroxisome]. H+ diffusion, no gene assigned. MetaNetX MNXR100765.
- H+ [cytoplasm] <=> H+ [vacuole]. H+ diffusion, no gene assigned. MetaNetX MNXR100765.
- palmitate [extracellular] <=> palmitate [cytoplasm]. hexadecanoate (n-C16:0) transport, no gene assigned. MetaNetX MNXR99101.
- palmitate => 0.255421 fatty acid backbone + 0.256429 C16:0 chain in the cytoplasm. palmitate [cytoplasm] SLIME rxn, no gene assigned. pseudo-reaction part of the SLIMEr formalism (PR #112); units in mg/gDWh
- palmitate [cytoplasm] <=> palmitate [peroxisome]. fatty acid transport, encoded by YKL188C and YPL147W. MetaNetX MNXR99101.
- palmitate [cytoplasm] <=> palmitate [endoplasmic reticulum membrane]. palmitate transport, cytoplasm-ER membrane, no gene assigned. MetaNetX MNXR99101.
- palmitate [cytoplasm] <=> palmitate [lipid particle]. hexadecanoate (n-C16:0) transport, cytoplasm-lipid particle, no gene assigned. MetaNetX MNXR99101.
- palmitate [cell envelope] <=> palmitate [cytoplasm]. palmitate transport, cell envelope-cytoplasm, no gene assigned. MetaNetX MNXR99101.
- palmitate [mitochondrial membrane] <=> palmitate [cytoplasm]. palmitate transport, mitochondrial membrane-cytoplasm, no gene assigned. MetaNetX MNXR99101.
- palmitoleate [extracellular] <=> palmitoleate [cytoplasm]. hexadecenoate (n-C16:1) transport, no gene assigned.
- palmitoleate => 0.253405 fatty acid backbone + 0.254413 C16:1 chain in the cytoplasm. palmitoleate [cytoplasm] SLIME rxn, no gene assigned. pseudo-reaction part of the SLIMEr formalism (PR #112); units in mg/gDWh
- palmitoleate [cytoplasm] <=> palmitoleate [peroxisome]. fatty acid transport, no gene assigned.
- palmitoleate [cytoplasm] <=> palmitoleate [endoplasmic reticulum membrane]. palmitoleate transport, cytoplasm-ER membrane, no gene assigned.
- palmitoleate [cytoplasm] <=> palmitoleate [lipid particle]. hexadecenoate (n-C16:1) transport, cytoplasm-lipid particle, no gene assigned.
- palmitoleate [cell envelope] <=> palmitoleate [cytoplasm]. palmitoleate transport, cell envelope-cytoplasm, no gene assigned.
- hydrogen peroxide [cytoplasm] <=> hydrogen peroxide [nucleus]. hydrogen peroxide transport, no gene assigned. MetaNetX MNXR98640.
- 3-hydroxy-3-methylglutaryl-CoA [cytoplasm] <=> 3-hydroxy-3-methylglutaryl-CoA [mitochondrion]. hydroxymethylglutaryl-CoA transport, no gene assigned. MetaNetX MNXR100661.
- hypoxanthine [extracellular] <=> hypoxanthine [cytoplasm]. hypoxanthine transport, no gene assigned. MetaNetX MNXR100749.
- indol-3-ylacetaldehyde [cytoplasm] <=> indol-3-ylacetaldehyde [mitochondrion]. indole-3-acetaldehyde transport, no gene assigned. MetaNetX MNXR100791.
- indol-3-ylacetaldehyde [cytoplasm] <=> indol-3-ylacetaldehyde [extracellular]. indole-3-acetaldehyde transport, no gene assigned. MetaNetX MNXR100791.
- inosine [extracellular] => inosine [cytoplasm]. inosine transport, no gene assigned. MetaNetX MNXR100849.
- ATP + inosine => ADP + H+ + IMP in the cytoplasm. insosine kinase, no gene assigned. MetaNetX MNXR100845.
- inositol-P-ceramide A (C24) [Golgi] <=> inositol-P-ceramide A (C24) [endoplasmic reticulum]. IPC transport, no gene assigned.
- inositol-P-ceramide B (C24) [Golgi] <=> inositol-P-ceramide B (C24) [endoplasmic reticulum]. IPC transport, no gene assigned.
- inositol-P-ceramide B' (C24) [Golgi] <=> inositol-P-ceramide B' (C24) [endoplasmic reticulum]. IPC transport, no gene assigned.
- inositol-P-ceramide C (C24) [Golgi] <=> inositol-P-ceramide C (C24) [endoplasmic reticulum]. IPC transport, no gene assigned.
- inositol-P-ceramide D (C24) [Golgi] <=> inositol-P-ceramide D (C24) [endoplasmic reticulum]. IPC transport, no gene assigned.
- inositol-P-ceramide A (C26) [Golgi] <=> inositol-P-ceramide A (C26) [endoplasmic reticulum]. IPC transport, no gene assigned.
- inositol-P-ceramide B (C26) [Golgi] <=> inositol-P-ceramide B (C26) [endoplasmic reticulum]. IPC transport, no gene assigned.
- inositol-P-ceramide B' (C26) [Golgi] <=> inositol-P-ceramide B' (C26) [endoplasmic reticulum]. IPC transport, no gene assigned.
- inositol-P-ceramide C (C26) [Golgi] <=> inositol-P-ceramide C (C26) [endoplasmic reticulum]. IPC transport, no gene assigned.
- inositol-P-ceramide D (C26) [Golgi] <=> inositol-P-ceramide D (C26) [endoplasmic reticulum]. IPC transport, no gene assigned.
- 1-pyrroline-3-hydroxy-5-carboxylic acid + H+ + H2O => L-4-hydroxyglutamic semialdehyde in the mitochondrion. L-1-pyrroline-3-hydroxy-5-carboxylate spontaneous conversion to L-4-hydroxyglutamate semialdehyde, no gene assigned.
- H+ + L-2-amino-3-oxobutanoate => aminoacetone + CO2 in the cytoplasm. L-2-amino-3-oxobutanoate decarboxylation (spontaneous), no gene assigned. MetaNetX MNXR95851.
- aminoacetone + H2O + oxygen => ammonium + hydrogen peroxide + methylglyoxal in the cytoplasm. Aminoacetone:oxygen oxidoreductase(deaminating)(flavin-containing), encoded by Yarrowia_lipolytica@Seq_1573 or Yarrowia_lipolytica@Seq_4878 or Yarrowia_lipolytica@Seq_5640. PMID 3086094. MetaNetX MNXR95149.
- L-arabinitol [extracellular] <=> L-arabinitol [cytoplasm]. L-arabinitol transport, no gene assigned. MetaNetX MNXR95190.
- L-arabinitol + NAD => H+ + NADH + L-xylulose in the cytoplasm. L-arabinitol:NAD+ 4-oxidoreductase (L-xylulose-forming) (EC 1.1.1.12), no gene assigned. KEGG R01903; MetaNetX MNXR95187. added after the Biolog update (PR #149); rhea:16381;D-arabinose_C Source
- (R)-carnitine [mitochondrion] => (R)-carnitine [cytoplasm]. L-carnitine transport, encoded by YOR100C. MetaNetX MNXR96906.
- erythro-4-hydroxy-L-glutamic acid [cytoplasm] <=> erythro-4-hydroxy-L-glutamic acid [mitochondrion]. L-erythro-4-hydroxyglutamate transport, no gene assigned. MetaNetX MNXR97841.
- erythro-4-hydroxy-L-glutamic acid [cytoplasm] <=> erythro-4-hydroxy-L-glutamic acid [peroxisome]. L-erythro-4-hydroxyglutamate transport, no gene assigned. MetaNetX MNXR97841.
- L-glutamic 5-semialdehyde <=> 1-pyrroline-5-carboxylate + H+ + H2O in the cytoplasm. L-glutamate 5-semialdehyde dehydratase, no gene assigned. MetaNetX MNXR99897.
- L-homoserine [extracellular] <=> L-homoserine [cytoplasm]. L-homoserine transport, no gene assigned. MetaNetX MNXR100678.
- L-isoleucine [mitochondrion] => L-isoleucine [cytoplasm]. L-isoleucine transport, no gene assigned. MetaNetX MNXR100824.
- L-glucitol [extracellular] <=> L-glucitol [cytoplasm]. L-sorbitol transport, encoded by YHR096C. MetaNetX MNXR104289.
- L-sorbose [extracellular] <=> L-sorbose [cytoplasm]. L-sorbose transport, encoded by YHR096C. MetaNetX MNXR104533.
- NAD + L-iditol <=> H+ + L-sorbose + NADH in the cytoplasm. D-Iditol:NAD+ 2-oxidoreductase (EC 1.1.1.14), encoded by YJR159W. KEGG R02896; MetaNetX MNXR107809. added after new annotation (PR #142)
- inositol phosphomannosylinositol phosphoceramide A (C24) [Golgi] <=> inositol phosphomannosylinositol phosphoceramide A (C24) [endoplasmic reticulum]. M(IP)2C transport, no gene assigned.
- inositol phosphomannosylinositol phosphoceramide B (C24) [Golgi] <=> inositol phosphomannosylinositol phosphoceramide B (C24) [endoplasmic reticulum]. M(IP)2C transport, no gene assigned.
- inositol phosphomannosylinositol phosphoceramide B' (C24) [Golgi] <=> inositol phosphomannosylinositol phosphoceramide B' (C24) [endoplasmic reticulum]. M(IP)2C transport, no gene assigned.
- inositol phosphomannosylinositol phosphoceramide C (C24) [Golgi] <=> inositol phosphomannosylinositol phosphoceramide C (C24) [endoplasmic reticulum]. M(IP)2C transport, no gene assigned.
- inositol phosphomannosylinositol phosphoceramide D (C24) [Golgi] <=> inositol phosphomannosylinositol phosphoceramide D (C24) [endoplasmic reticulum]. M(IP)2C transport, no gene assigned.
- inositol phosphomannosylinositol phosphoceramide A (C26) [Golgi] <=> inositol phosphomannosylinositol phosphoceramide A (C26) [endoplasmic reticulum]. M(IP)2C transport, no gene assigned.
- inositol phosphomannosylinositol phosphoceramide B (C26) [Golgi] <=> inositol phosphomannosylinositol phosphoceramide B (C26) [endoplasmic reticulum]. M(IP)2C transport, no gene assigned.
- inositol phosphomannosylinositol phosphoceramide B' (C26) [Golgi] <=> inositol phosphomannosylinositol phosphoceramide B' (C26) [endoplasmic reticulum]. M(IP)2C transport, no gene assigned.
- inositol phosphomannosylinositol phosphoceramide C (C26) [Golgi] <=> inositol phosphomannosylinositol phosphoceramide C (C26) [endoplasmic reticulum]. M(IP)2C transport, no gene assigned.
- inositol phosphomannosylinositol phosphoceramide D (C26) [Golgi] <=> inositol phosphomannosylinositol phosphoceramide D (C26) [endoplasmic reticulum]. M(IP)2C transport, no gene assigned.
- mannan [cytoplasm] <=> mannan [endoplasmic reticulum]. mannan transport, no gene assigned. MetaNetX MNXR101396.
- mannosylinositol phosphorylceramide A (C24) [Golgi] <=> mannosylinositol phosphorylceramide A (C24) [endoplasmic reticulum]. MIPC transport, no gene assigned.
- mannosylinositol phosphorylceramide B (C24) [Golgi] <=> mannosylinositol phosphorylceramide B (C24) [endoplasmic reticulum]. MIPC transport, no gene assigned.
- mannosylinositol phosphorylceramide B' (C24) [Golgi] <=> mannosylinositol phosphorylceramide B' (C24) [endoplasmic reticulum]. MIPC transport, no gene assigned.
- mannosylinositol phosphorylceramide C (C24) [Golgi] <=> mannosylinositol phosphorylceramide C (C24) [endoplasmic reticulum]. MIPC transport, no gene assigned.
- mannosylinositol phosphorylceramide D (C24) [Golgi] <=> mannosylinositol phosphorylceramide D (C24) [endoplasmic reticulum]. MIPC transport, no gene assigned.
- mannosylinositol phosphorylceramide A (C26) [Golgi] <=> mannosylinositol phosphorylceramide A (C26) [endoplasmic reticulum]. MIPC transport, no gene assigned.
- mannosylinositol phosphorylceramide B (C26) [Golgi] <=> mannosylinositol phosphorylceramide B (C26) [endoplasmic reticulum]. MIPC transport, no gene assigned.